One subsystem of AGORA2 Streptococcus mutans 5SM3, a genome-scale metabolic model of Streptococcus mutans 5SM3, version 2.01: 129 reactions and 39 genes.

1. 14-methyl-hexa-decanoyl-ACP[acyl-carrier-protein] transferase, EC 2.3.1.180
   14-methyl-hexa-decanoyl-ACP + Coenzyme A <=> acyl carrier protein + fa12coa,Anteiso-C17:0 CoA Anteisoheptadecanoyl-CoA  (cytosol)
   Genes: WP_002279161.1 or SMU50_RS00885 or SMU50_RS04435 or SMU50_RS06405 or SMU50_RS06400 or SMU50_RS00895
   MetaNetX MNXR53361

2. 2-methylbutanoyl-CoA[acyl-carrier-protein] transferase, EC 2.3.1.180
   2-methylbutanoyl-CoA(4-) + acyl carrier protein <=> 2-methylbutanoyl-ACP,2-methylbutyryl-ACP + Coenzyme A  (cytosol)
   Genes: WP_002279161.1 or SMU50_RS00895 or SMU50_RS04435 or SMU50_RS00885 or SMU50_RS06400 or SMU50_RS06405
   MetaNetX MNXR53357

3. 12-methyl-tetra-decanoyl-ACP[acyl-carrier-protein] transferase, EC 2.3.1.180
   12-methyl-tetra-decanoyl-ACP + Coenzyme A <=> acyl carrier protein + fa4coa,Anteiso-C15:0 CoA Anteisopentadecanoyl-CoA  (cytosol)
   Genes: SMU50_RS00895 or SMU50_RS06400 or SMU50_RS00885 or SMU50_RS04435 or SMU50_RS06405 or WP_002279161.1
   MetaNetX MNXR53360

4. 2-methylpropionyl-CoA[acyl-carrier-protein] transferase, EC 2.3.1.180
   acyl carrier protein + isobutyryl-CoA(4-) <=> 2-methylpropionyl-ACP,isobutyryl-ACP + Coenzyme A  (cytosol)
   Genes: WP_002279161.1 or SMU50_RS00895 or SMU50_RS00885 or SMU50_RS04435 or SMU50_RS06400 or SMU50_RS06405
   MetaNetX MNXR53359

5. 14-methyl-pentadecanoyl-ACP[acyl-carrier-protein] transferase, EC 2.3.1.180
   14-methyl-pentadecanoyl-ACP + Coenzyme A <=> acyl carrier protein + fa6coa,Iso-C16:0 CoA Isohexadecanoyl-CoA  (cytosol)
   Genes: WP_002279161.1 or SMU50_RS00885 or SMU50_RS04435 or SMU50_RS06400 or SMU50_RS06405 or SMU50_RS00895
   MetaNetX MNXR53365

6. 15-methyl-hexa-decanoyl-ACP[acyl-carrier-protein] transferase, EC 2.3.1.180
   15-methyl-hexa-decanoyl-ACP + Coenzyme A <=> acyl carrier protein + fa11coa, Iso-C17:0 CoA Isoheptadecanoyl-CoA  (cytosol)
   Genes: SMU50_RS06400 or SMU50_RS00885 or SMU50_RS04435 or SMU50_RS06405 or SMU50_RS00895 or WP_002279161.1
   MetaNetX MNXR53363

7. 13-methyl-tetra-decanoyl-ACP[acyl-carrier-protein] transferase, EC 2.3.1.180
   13-methyl-tetra-decanoyl-ACP + Coenzyme A <=> acyl carrier protein + fa3coa,Iso-C15:0 CoA Isopentadecanoyl-CoA  (cytosol)
   Genes: WP_002279161.1 or SMU50_RS00895 or SMU50_RS04435 or SMU50_RS00885 or SMU50_RS06405 or SMU50_RS06400
   MetaNetX MNXR53362

8. 12-methyl-tridecanoyl-ACP[acyl-carrier-protein] transferase, EC 2.3.1.180
   12-methyl-tridecanoyl-ACP + Coenzyme A <=> acyl carrier protein + fa1coa,Iso-C14:0 CoA Isotetradecanoyl-CoA  (cytosol)
   Genes: WP_002279161.1 or SMU50_RS06405 or SMU50_RS00885 or SMU50_RS04435 or SMU50_RS06400 or SMU50_RS00895
   MetaNetX MNXR53364

9. 3-methylbutanoyl-CoA[acyl-carrier-protein] transferase, EC 2.3.1.180
   acyl carrier protein + Isovaleryl-CoA <=> 3-methylbutanoyl-ACP,isovaleryl-ACP + Coenzyme A  (cytosol)
   Genes: SMU50_RS00885 or SMU50_RS04435 or SMU50_RS06400 or SMU50_RS06405 or SMU50_RS00895 or WP_002279161.1
   MetaNetX MNXR53358

10. hexadecanoyl-ACP[acyl-carrier-protein] transferase, EC 2.3.1.180
   Coenzyme A + Palmitoyl-ACP (n-C16:0ACP) <=> acyl carrier protein + Palmitoyl-CoA (n-C16:0CoA)  (cytosol)
   Genes: SMU50_RS00885 or SMU50_RS06400 or SMU50_RS04435 or SMU50_RS06405 or SMU50_RS00895 or WP_002279161.1
   MetaNetX MNXR78083

11. stearyl-ACP[acyl-carrier-protein] transferase, EC 2.3.1.180
   Coenzyme A + Octadecanoyl-ACP (n-C18:0ACP) <=> acyl carrier protein + Stearoyl-CoA (n-C18:0CoA)  (cytosol)
   Genes: WP_002279161.1 or SMU50_RS00895 or SMU50_RS04435 or SMU50_RS00885 or SMU50_RS06400 or SMU50_RS06405
   MetaNetX MNXR53368

12. tetradecanoyl-ACP[acyl-carrier-protein] transferase, EC 2.3.1.180
   Coenzyme A + Myristoyl-ACP (n-C14:0ACP) <=> acyl carrier protein + Tetradecanoyl-CoA (n-C14:0CoA)  (cytosol)
   Genes: WP_002279161.1 or SMU50_RS00885 or SMU50_RS04435 or SMU50_RS06400 or SMU50_RS06405 or SMU50_RS00895
   MetaNetX MNXR53366

13. myristoyl-1-acylglycerol-3-phosphate O-acyltransferase, EC 2.3.1.51
   1-tetradecanoyl-sn-glycerol 3-phosphate + Tetradecanoyl-CoA (n-C14:0CoA) => Coenzyme A + 1,2-ditetradecanoyl-sn-glycerol 3-phosphate  (cytosol)
   Genes: SMU50_RS06360 or WP_002261917.1
   MetaNetX MNXR94333

14. CDP-diacylglycerol synthetase (n-C14:0), EC 2.7.7.41
   CTP + proton + 1,2-ditetradecanoyl-sn-glycerol 3-phosphate => CDP-1,2-ditetradecanoylglycerol + Diphosphate  (cytosol)
   Genes: SMU50_RS00350 or WP_002279541.1
   MetaNetX MNXR82152

15. Phosphatidylglycerol synthase (n-C14:0), EC 2.7.8.5
   CDP-1,2-ditetradecanoylglycerol + Glycerol 3-phosphate => CMP + proton + Phosphatidylglycerophosphate (ditetradecanoyl, n-C14:0)  (cytosol)
   Genes: WP_002262451.1 or SMU50_RS03700
   MetaNetX MNXR69693

16. phosphatidylglycerol phosphate phosphatase (n-C14:0), EC 3.1.3.27
   Water + Phosphatidylglycerophosphate (ditetradecanoyl, n-C14:0) => Phosphatidylglycerol (ditetradecanoyl, n-C14:0) + hydrogenphosphate  (cytosol)
   Genes: SMU50_RS02310
   MetaNetX MNXR94243

17. myristoyl-cardiolipin synthase, EC 2.7.8.-
   2 Phosphatidylglycerol (ditetradecanoyl, n-C14:0) <=> cardiolipin (tetratetradecanoyl, n-C14:0) + Glycerol  (cytosol)
   Genes: SMU50_RS07365
   MetaNetX MNXR94338

18. palmitoyl-cardiolipin synthase, EC 2.7.8.-
   2 Phosphatidylglycerol (dihexadecanoyl, n-C16:0) <=> cardiolipin (tetrahexadecanoyl, n-C16:0) + Glycerol  (cytosol)
   Genes: SMU50_RS07365
   MetaNetX MNXR80553

19. stearoyl-cardiolipin synthase, EC 2.7.8.-
   2 Phosphatidylglycerol (dioctadecanoyl, n-C18:0) <=> cardiolipin (tetraoctadecanoyl, n-C18:0) + Glycerol  (cytosol)
   Genes: SMU50_RS07365
   MetaNetX MNXR80555

20. anteisopentadecanoyl-cardiolipin synthase, EC 2.7.8.-
   2 Phosphatidylglycerol (12-methyl-tetradecanoyl, anteiso-C15) <=> cardiolipin (12-methyl-tetradecanoyl, anteiso-C15) + Glycerol  (cytosol)
   Genes: SMU50_RS07365
   MetaNetX MNXR80560

21. anteisoheptadecanoyl-cardiolipin synthase, EC 2.7.8.-
   2 Phosphatidylglycerol (14-methyl-hexadecanoyl, anteiso-C17) <=> cardiolipin (14-methyl-hexadecanoyl, anteiso-C17) + Glycerol  (cytosol)
   Genes: SMU50_RS07365
   MetaNetX MNXR80557

22. isotetradecanoyl-cardiolipin synthase, EC 2.7.8.-
   2 Phosphatidylglycerol (12-methyltridecanoyl, iso-C14) <=> cardiolipin (12-methyl-tridecanoyl, iso-C14) + Glycerol  (cytosol)
   Genes: SMU50_RS07365
   MetaNetX MNXR80558

23. isopentadecanoyl-cardiolipin synthase, EC 2.7.8.-
   2 Phosphatidylglycerol (13-methyltetradecanoyl, iso-C15) <=> cardiolipin (13-methyl-tetradecanoyl, iso-C15) + Glycerol  (cytosol)
   Genes: SMU50_RS07365
   MetaNetX MNXR80559

24. isohexadecanoyl-cardiolipin synthase, EC 2.7.8.-
   2 Phosphatidylglycerol (14-methylpentadecanoyl, iso-C16) <=> cardiolipin (14-methyl-pentadecanoyl, iso-C16) + Glycerol  (cytosol)
   Genes: SMU50_RS07365
   MetaNetX MNXR80561

25. isoheptadecanoyl-cardiolipin synthase, EC 2.7.8.-
   2 Phosphatidylglycerol (15-methyl-hexadecanoyl, iso-C17) <=> cardiolipin (15-methyl-hexadecanoyl, iso-C17) + Glycerol  (cytosol)
   Genes: SMU50_RS07365
   MetaNetX MNXR80556

26. Glycerol dehydrogenase, EC 1.1.1.6
   Glycerol + Nicotinamide adenine dinucleotide => glycerone + proton + Nicotinamide adenine dinucleotide - reduced  (cytosol)
   Genes: (WP_002267044.1 or SMU50_RS01480 or WP_002279420.1 or SMU50_RS08520) or (SMU50_RS01480 or WP_002267044.1 or SMU50_RS08520 or WP_002279420.1)
   MetaNetX MNXR69172

27. stearoyl-1-acylglycerol-3-phosphate O-acyltransferase, EC 2.3.1.51
   1-octadecanoyl-sn-glycerol 3-phosphate + Stearoyl-CoA (n-C18:0CoA) => Coenzyme A + 1,2-dioctadecanoyl-sn-glycerol 3-phosphate  (cytosol)
   Genes: WP_002261917.1 or SMU50_RS06360
   MetaNetX MNXR94334

28. CDP-diacylglycerol synthetase (n-C18:0), EC 2.7.7.41
   CTP + proton + 1,2-dioctadecanoyl-sn-glycerol 3-phosphate => CDP-1,2-dioctadecanoylglycerol + Diphosphate  (cytosol)
   Genes: WP_002279541.1 or SMU50_RS00350
   MetaNetX MNXR82154

29. Phosphatidylglycerol synthase (n-C18:0), EC 2.7.8.5
   CDP-1,2-dioctadecanoylglycerol + Glycerol 3-phosphate => CMP + proton + Phosphatidylglycerophosphate (dioctadecanoyl, n-C18:0)  (cytosol)
   Genes: SMU50_RS03700 or WP_002262451.1
   MetaNetX MNXR69698

30. phosphatidylglycerol phosphate phosphatase (n-C18:0), EC 3.1.3.27
   Water + Phosphatidylglycerophosphate (dioctadecanoyl, n-C18:0) => Phosphatidylglycerol (dioctadecanoyl, n-C18:0) + hydrogenphosphate  (cytosol)
   Genes: SMU50_RS02310
   MetaNetX MNXR69686

31. Phosphatidylserine syntase (n-C18:0), EC 2.7.8.8
   CDP-1,2-dioctadecanoylglycerol + L-serine => CMP + proton + phosphatidylserine (dioctadecanoyl, n-C18:0)  (cytosol)
   MetaNetX MNXR69817

32. Phosphatidylserine decarboxylase (n-C18:0), EC 4.1.1.65
   proton + phosphatidylserine (dioctadecanoyl, n-C18:0) => Carbon dioxide + phosphatidylethanolamine (dioctadecanoyl, n-C18:0)  (cytosol)
   MetaNetX MNXR69806

33. Phosphatidate phosphatase (n-C18:0), EC 3.1.3.4
   Water + 1,2-dioctadecanoyl-sn-glycerol 3-phosphate => 1,2-Diacyl-sn-glycerol (dioctadecanoyl, n-C18:0) + hydrogenphosphate  (cytosol)
   MetaNetX MNXR94236

34. diacylglycerol kinase (n-C18:0), EC 2.7.1.107
   1,2-Diacyl-sn-glycerol (dioctadecanoyl, n-C18:0) + ATP => ADP + proton + 1,2-dioctadecanoyl-sn-glycerol 3-phosphate  (cytosol)
   Genes: I6L88_RS02015 or SMU50_RS08075
   MetaNetX MNXR94183

35. palmitoyl-1-acylglycerol-3-phosphate O-acyltransferase, EC 2.3.1.51
   1-hexadecanoyl-sn-glycerol 3-phosphate + Palmitoyl-CoA (n-C16:0CoA) => Coenzyme A + 1,2-dihexadecanoyl-sn-glycerol 3-phosphate  (cytosol)
   Genes: SMU50_RS06360 or WP_002261917.1
   MetaNetX MNXR94332

36. CDP-diacylglycerol synthetase (n-C16:0), EC 2.7.7.41
   CTP + proton + 1,2-dihexadecanoyl-sn-glycerol 3-phosphate => CDP-1,2-dihexadecanoylglycerol + Diphosphate  (cytosol)
   Genes: WP_002279541.1 or SMU50_RS00350
   MetaNetX MNXR82153

37. Phosphatidylglycerol synthase (n-C16:0), EC 2.7.8.5
   CDP-1,2-dihexadecanoylglycerol + Glycerol 3-phosphate => CMP + proton + Phosphatidylglycerophosphate (dihexadecanoyl, n-C16:0)  (cytosol)
   Genes: SMU50_RS03700 or WP_002262451.1
   MetaNetX MNXR69695

38. phosphatidylglycerol phosphate phosphatase (n-C16:0), EC 3.1.3.27
   Water + Phosphatidylglycerophosphate (dihexadecanoyl, n-C16:0) => Phosphatidylglycerol (dihexadecanoyl, n-C16:0) + hydrogenphosphate  (cytosol)
   Genes: SMU50_RS02310
   MetaNetX MNXR69683

39. isotetradecanoyl-1-acylglycerol-3-phosphate O-acyltransferase, EC 2.3.1.51
   1-isotetradecanoyl-sn-glycerol 3-phosphate (12-methyl-tridecanoyl, iso-C14) + fa1coa,Iso-C14:0 CoA Isotetradecanoyl-CoA => Coenzyme A + proton + 1,2-diisotetradecanoyl-sn-glycerol 3-phosphate (12-methyl-tridecanoyl, iso-C14)  (cytosol)
   Genes: SMU50_RS06360 or WP_002261917.1
   MetaNetX MNXR28673

40. isotetradecanoyl-phosphatidate cytidylyltransferase, EC 2.7.7.41
   CTP + proton + 1,2-diisotetradecanoyl-sn-glycerol 3-phosphate (12-methyl-tridecanoyl, iso-C14) => CDP-1,2-diisotetradecanoylglycerol (12-methyl-tridecanoyl, iso-C14) + Diphosphate  (cytosol)
   Genes: WP_002279541.1 or SMU50_RS00350
   MetaNetX MNXR80503

41. isotetradecanoyl-CDPdiacylglycerolsn-glycerol-3-phosphate 3-phosphatidyltransferase, EC 2.7.8.5
   CDP-1,2-diisotetradecanoylglycerol (12-methyl-tridecanoyl, iso-C14) + Glycerol 3-phosphate => CMP + proton + Phosphatidylglycerophosphate (12-methyltridecanoyl, iso-C14)  (cytosol)
   Genes: SMU50_RS03700 or WP_002262451.1
   MetaNetX MNXR28718

42. isotetradecanoyl-Phosphatidylglycerophosphate phosphohydrolase, EC 3.1.3.27
   Water + Phosphatidylglycerophosphate (12-methyltridecanoyl, iso-C14) => Phosphatidylglycerol (12-methyltridecanoyl, iso-C14) + hydrogenphosphate  (cytosol)
   Genes: SMU50_RS02310
   MetaNetX MNXR28724

43. isotetradecanoyl-glycerol-3-phosphate O-acyltransferase, EC 2.3.1.15
   Glycerol 3-phosphate + proton + fa1coa,Iso-C14:0 CoA Isotetradecanoyl-CoA => 1-isotetradecanoyl-sn-glycerol 3-phosphate (12-methyl-tridecanoyl, iso-C14) + Coenzyme A  (cytosol)
   Genes: WP_002265058.1 or (SMU50_RS01410 and SMU50_RS03485)
   MetaNetX MNXR28664

44. isopentadecanoyl-1-acylglycerol-3-phosphate O-acyltransferase, EC 2.3.1.51
   1-isopentadecanoyl-sn-glycerol 3-phosphate (13-methyl-tetradecanoyl, iso-C15) + fa3coa,Iso-C15:0 CoA Isopentadecanoyl-CoA => Coenzyme A + proton + 1,2-diisopentadecanoyl-sn-glycerol 3-phosphate (13-methyl-tetradecanoyl, iso-C15)  (cytosol)
   Genes: SMU50_RS06360 or WP_002261917.1
   MetaNetX MNXR28674

45. isopentadecanoyl-phosphatidate cytidylyltransferase, EC 2.7.7.41
   CTP + proton + 1,2-diisopentadecanoyl-sn-glycerol 3-phosphate (13-methyl-tetradecanoyl, iso-C15) => CDP-1,2-diisopentadecanoylglycerol (13-methyl-tetradecanoyl, iso-C15) + Diphosphate  (cytosol)
   Genes: WP_002279541.1 or SMU50_RS00350
   MetaNetX MNXR80504

46. isopentadecanoyl-CDPdiacylglycerolsn-glycerol-3-phosphate 3-phosphatidyltransferase, EC 2.7.8.5
   CDP-1,2-diisopentadecanoylglycerol (13-methyl-tetradecanoyl, iso-C15) + Glycerol 3-phosphate => CMP + proton + Phosphatidylglycerophosphate (13-methyltetradecanoyl, iso-C15)  (cytosol)
   Genes: WP_002262451.1 or SMU50_RS03700
   MetaNetX MNXR28719

47. isopentadecanoyl-Phosphatidylglycerophosphate phosphohydrolase, EC 3.1.3.27
   Water + Phosphatidylglycerophosphate (13-methyltetradecanoyl, iso-C15) => Phosphatidylglycerol (13-methyltetradecanoyl, iso-C15) + hydrogenphosphate  (cytosol)
   Genes: SMU50_RS02310
   MetaNetX MNXR28725

48. isopentadecanoyl-glycerol-3-phosphate O-acyltransferase, EC 2.3.1.15
   Glycerol 3-phosphate + proton + fa3coa,Iso-C15:0 CoA Isopentadecanoyl-CoA => 1-isopentadecanoyl-sn-glycerol 3-phosphate (13-methyl-tetradecanoyl, iso-C15) + Coenzyme A  (cytosol)
   Genes: WP_002265058.1 or (SMU50_RS01410 and SMU50_RS03485)
   MetaNetX MNXR28665

49. isoheptadecanoyl-1-acylglycerol-3-phosphate O-acyltransferase, EC 2.3.1.51
   1-isoheptadecanoyl-sn-glycerol 3-phosphate (15-methyl-hexadecanoyl, iso-C17) + fa11coa, Iso-C17:0 CoA Isoheptadecanoyl-CoA => Coenzyme A + 1,2-diisoheptadecanoyl-sn-glycerol 3-phosphate (15-methyl-hexadecanoyl, iso-C17)  (cytosol)
   Genes: WP_002261917.1 or SMU50_RS06360
   MetaNetX MNXR28672

50. isoheptadecanoyl-phosphatidate cytidylyltransferase, EC 2.7.7.41
   CTP + proton + 1,2-diisoheptadecanoyl-sn-glycerol 3-phosphate (15-methyl-hexadecanoyl, iso-C17) => CDP-1,2-diisoheptadecanoylglycerol (15-methyl-hexadecanoyl, iso-C17) + Diphosphate  (cytosol)
   Genes: SMU50_RS00350 or WP_002279541.1
   MetaNetX MNXR80501

51. isoheptadecanoyl-CDPdiacylglycerolsn-glycerol-3-phosphate 3-phosphatidyltransferase, EC 2.7.8.5
   CDP-1,2-diisoheptadecanoylglycerol (15-methyl-hexadecanoyl, iso-C17) + Glycerol 3-phosphate => CMP + proton + Phosphatidylglycerophosphate (15-methyl-hexadecanoyl, iso-C17)  (cytosol)
   Genes: SMU50_RS03700 or WP_002262451.1
   MetaNetX MNXR28716

52. isoheptadecanoyl-Phosphatidylglycerophosphate phosphohydrolase, EC 3.1.3.27
   Water + Phosphatidylglycerophosphate (15-methyl-hexadecanoyl, iso-C17) => Phosphatidylglycerol (15-methyl-hexadecanoyl, iso-C17) + hydrogenphosphate  (cytosol)
   Genes: SMU50_RS02310
   MetaNetX MNXR28722

53. isoheptadecanoyl-CDPdiacylglycerol-serine O-phosphatidyltransferase, EC 2.7.8.8
   CDP-1,2-diisoheptadecanoylglycerol (15-methyl-hexadecanoyl, iso-C17) + L-serine => CMP + proton + Phosphatidylserine (15-methyl-hexadecanoyl, iso-C17)  (cytosol)
   MetaNetX MNXR28683

54. isoheptadecanoyl-phosphatidylserine decarboxylase, EC 4.1.1.65
   proton + Phosphatidylserine (15-methyl-hexadecanoyl, iso-C17) => Carbon dioxide + Phosphatidylethanolamine (15-methyl-hexadecanoyl, iso-C17)  (cytosol)
   MetaNetX MNXR28689

55. isoheptadecanoyl-phosphatidic acid phosphatase, EC 3.1.3.4
   Water + 1,2-diisoheptadecanoyl-sn-glycerol 3-phosphate (15-methyl-hexadecanoyl, iso-C17) => 1,2-Diisoheptadecanoyl-sn-glycerol + hydrogenphosphate  (cytosol)
   MetaNetX MNXR28695

56. isoheptadecanoyl-Diacylglycerol kinase, EC 2.7.1.107
   1,2-Diisoheptadecanoyl-sn-glycerol + ATP => ADP + proton + 1,2-diisoheptadecanoyl-sn-glycerol 3-phosphate (15-methyl-hexadecanoyl, iso-C17)  (cytosol)
   Genes: I6L88_RS02015 or SMU50_RS08075
   MetaNetX MNXR28710

57. isoheptadecanoyl-glycerol-3-phosphate O-acyltransferase, EC 2.3.1.15
   Glycerol 3-phosphate + fa11coa, Iso-C17:0 CoA Isoheptadecanoyl-CoA => 1-isoheptadecanoyl-sn-glycerol 3-phosphate (15-methyl-hexadecanoyl, iso-C17) + Coenzyme A  (cytosol)
   Genes: WP_002265058.1 or (SMU50_RS03485 and SMU50_RS01410)
   MetaNetX MNXR28662

58. isohexadecanoyl-1-acylglycerol-3-phosphate O-acyltransferase, EC 2.3.1.51
   1-isohexadecanoyl-sn-glycerol 3-phosphate (14-methyl-pentadecanoyl, iso-C16) + fa6coa,Iso-C16:0 CoA Isohexadecanoyl-CoA => Coenzyme A + proton + 1,2-diisohexadecanoyl-sn-glycerol 3-phosphate (14-methyl-pentadecanoyl, iso-C16)  (cytosol)
   Genes: WP_002261917.1 or SMU50_RS06360
   MetaNetX MNXR28676

59. isohexadecanoyl-phosphatidate cytidylyltransferase, EC 2.7.7.41
   CTP + proton + 1,2-diisohexadecanoyl-sn-glycerol 3-phosphate (14-methyl-pentadecanoyl, iso-C16) => CDP-1,2-diisohexadecanoylglycerol (14-methyl-pentadecanoyl, iso-C16) + Diphosphate  (cytosol)
   Genes: WP_002279541.1 or SMU50_RS00350
   MetaNetX MNXR80506

60. isohexadecanoyl-CDPdiacylglycerolsn-glycerol-3-phosphate 3-phosphatidyltransferase, EC 2.7.8.5
   CDP-1,2-diisohexadecanoylglycerol (14-methyl-pentadecanoyl, iso-C16) + Glycerol 3-phosphate => CMP + proton + Phosphatidylglycerophosphate (14-methylpentadecanoyl, iso-C16)  (cytosol)
   Genes: SMU50_RS03700 or WP_002262451.1
   MetaNetX MNXR28721

61. isohexadecanoyl-Phosphatidylglycerophosphate phosphohydrolase, EC 3.1.3.27
   Water + Phosphatidylglycerophosphate (14-methylpentadecanoyl, iso-C16) => Phosphatidylglycerol (14-methylpentadecanoyl, iso-C16) + hydrogenphosphate  (cytosol)
   Genes: SMU50_RS02310
   MetaNetX MNXR28727

62. isohexadecanoyl-glycerol-3-phosphate O-acyltransferase, EC 2.3.1.15
   Glycerol 3-phosphate + proton + fa6coa,Iso-C16:0 CoA Isohexadecanoyl-CoA => 1-isohexadecanoyl-sn-glycerol 3-phosphate (14-methyl-pentadecanoyl, iso-C16) + Coenzyme A  (cytosol)
   Genes: WP_002265058.1 or (SMU50_RS01410 and SMU50_RS03485)
   MetaNetX MNXR28667

63. anteisopentadecanoyl-1-acylglycerol-3-phosphate O-acyltransferase, EC 2.3.1.51
   1-anteisopentadecanoyl-sn-glycerol 3-phosphate (12-methyl-tetradecanoyl, anteiso-C15) + fa4coa,Anteiso-C15:0 CoA Anteisopentadecanoyl-CoA => Coenzyme A + proton + 1,2-dianteisopentadecanoyl-sn-glycerol 3-phosphate (12-methyl-tetradecanoyl, anteiso-C15)  (cytosol)
   Genes: SMU50_RS06360 or WP_002261917.1
   MetaNetX MNXR28675

64. anteisopentadecanoyl-phosphatidate cytidylyltransferase, EC 2.7.7.41
   CTP + proton + 1,2-dianteisopentadecanoyl-sn-glycerol 3-phosphate (12-methyl-tetradecanoyl, anteiso-C15) => CDP-1,2-dianteisopentadecanoylglycerol (12-methyl-tetradecanoyl, anteiso-C15) + Diphosphate  (cytosol)
   Genes: WP_002279541.1 or SMU50_RS00350
   MetaNetX MNXR80505

65. anteisopentadecanoyl-CDPdiacylglycerolsn-glycerol-3-phosphate 3-phosphatidyltransferase, EC 2.7.8.5
   CDP-1,2-dianteisopentadecanoylglycerol (12-methyl-tetradecanoyl, anteiso-C15) + Glycerol 3-phosphate => CMP + proton + Phosphatidylglycerophosphate (12-methyl-tetradecanoyl, anteiso-C15)  (cytosol)
   Genes: WP_002262451.1 or SMU50_RS03700
   MetaNetX MNXR28720

66. anteisopentadecanoyl-Phosphatidylglycerophosphate phosphohydrolase, EC 3.1.3.27
   Water + Phosphatidylglycerophosphate (12-methyl-tetradecanoyl, anteiso-C15) => Phosphatidylglycerol (12-methyl-tetradecanoyl, anteiso-C15) + hydrogenphosphate  (cytosol)
   Genes: SMU50_RS02310
   MetaNetX MNXR28726

67. anteisopentadecanoyl-glycerol-3-phosphate O-acyltransferase, EC 2.3.1.15
   fa4coa,Anteiso-C15:0 CoA Anteisopentadecanoyl-CoA + Glycerol 3-phosphate + proton => 1-anteisopentadecanoyl-sn-glycerol 3-phosphate (12-methyl-tetradecanoyl, anteiso-C15) + Coenzyme A  (cytosol)
   Genes: WP_002265058.1 or (SMU50_RS03485 and SMU50_RS01410)
   MetaNetX MNXR28666

68. anteisoheptadecanoyl-1-acylglycerol-3-phosphate O-acyltransferase, EC 2.3.1.51
   1-anteisoheptadecanoyl-sn-glycerol 3-phosphate (14-methyl-hexadecanoyl, anteiso-C17) + fa12coa,Anteiso-C17:0 CoA Anteisoheptadecanoyl-CoA => Coenzyme A + 1,2-dianteisoheptadecanoyl-sn-glycerol 3-phosphate (14-methyl-hexadecanoyl, anteiso-C17)  (cytosol)
   Genes: SMU50_RS06360 or WP_002261917.1
   MetaNetX MNXR28671

69. anteisoheptadecanoyl-phosphatidate cytidylyltransferase, EC 2.7.7.41
   CTP + proton + 1,2-dianteisoheptadecanoyl-sn-glycerol 3-phosphate (14-methyl-hexadecanoyl, anteiso-C17) => CDP-1,2-dianteisoheptadecanoylglycerol (14-methyl-hexadecanoyl, anteiso-C17) + Diphosphate  (cytosol)
   Genes: SMU50_RS00350 or WP_002279541.1
   MetaNetX MNXR80502

70. anteisoheptadecanoyl-CDPdiacylglycerolsn-glycerol-3-phosphate 3-phosphatidyltransferase, EC 2.7.8.5
   CDP-1,2-dianteisoheptadecanoylglycerol (14-methyl-hexadecanoyl, anteiso-C17) + Glycerol 3-phosphate => CMP + proton + Phosphatidylglycerophosphate (14-methyl-hexadecanoyl, anteiso-C17)  (cytosol)
   Genes: WP_002262451.1 or SMU50_RS03700
   MetaNetX MNXR28717

71. anteisoheptadecanoyl-Phosphatidylglycerophosphate phosphohydrolase, EC 3.1.3.27
   Water + Phosphatidylglycerophosphate (14-methyl-hexadecanoyl, anteiso-C17) => Phosphatidylglycerol (14-methyl-hexadecanoyl, anteiso-C17) + hydrogenphosphate  (cytosol)
   Genes: SMU50_RS02310
   MetaNetX MNXR28723

72. anteisoheptadecanoyl-CDPdiacylglycerol-serine O-phosphatidyltransferase, EC 2.7.8.8
   CDP-1,2-dianteisoheptadecanoylglycerol (14-methyl-hexadecanoyl, anteiso-C17) + L-serine => CMP + proton + Phosphatidylserine (14-methyl-hexadecanoyl, anteiso-C17)  (cytosol)
   MetaNetX MNXR28684

73. anteisoheptadecanoyl-phosphatidylserine decarboxylase, EC 4.1.1.65
   proton + Phosphatidylserine (14-methyl-hexadecanoyl, anteiso-C17) => Carbon dioxide + Phosphatidylethanolamine (14-methyl-hexadecanoyl, anteiso-C17)  (cytosol)
   MetaNetX MNXR28690

74. anteisoheptadecanoyl-phosphatidic acid phosphatase, EC 3.1.3.4
   Water + 1,2-dianteisoheptadecanoyl-sn-glycerol 3-phosphate (14-methyl-hexadecanoyl, anteiso-C17) => 1,2-Dianteisoheptadecanoyl-sn-glycerol + hydrogenphosphate  (cytosol)
   MetaNetX MNXR28696

75. anteisoheptadecanoyl-UDP-glucosyltransferase (monoglucosyl)
   1,2-Dianteisoheptadecanoyl-sn-glycerol + UDPglucose <=> proton + Monoglucosyl-1,2 dianteisoheptadecanoylglycerol + UDP  (cytosol)
   MetaNetX MNXR80529

76. anteisoheptadecanoyl-UDP-glucosyltransferase (diglucosyl)
   Monoglucosyl-1,2 dianteisoheptadecanoylglycerol + UDPglucose <=> Diglucosyl-1,2 dianteisoheptadecanoylglycerol + proton + UDP  (cytosol)
   MetaNetX MNXR80520

77. anteisoheptadecanoyl-Diacylglycerol kinase, EC 2.7.1.107
   1,2-Dianteisoheptadecanoyl-sn-glycerol + ATP => ADP + proton + 1,2-dianteisoheptadecanoyl-sn-glycerol 3-phosphate (14-methyl-hexadecanoyl, anteiso-C17)  (cytosol)
   Genes: SMU50_RS08075 or I6L88_RS02015
   MetaNetX MNXR28711

78. anteisoheptadecanoyl-glycerol-3-phosphate O-acyltransferase, EC 2.3.1.15
   fa12coa,Anteiso-C17:0 CoA Anteisoheptadecanoyl-CoA + Glycerol 3-phosphate => 1-anteisoheptadecanoyl-sn-glycerol 3-phosphate (14-methyl-hexadecanoyl, anteiso-C17) + Coenzyme A  (cytosol)
   Genes: WP_002265058.1 or (SMU50_RS01410 and SMU50_RS03485)
   MetaNetX MNXR28663

79. apolipoprotein N acyl transferase, EC 2.3.1.-
   Acetyl-CoA + Water + 2,3,4,5-Tetrahydrodipicolinate <=> N Acetyl L 2 amino 6 oxopimelate + Coenzyme A  (cytosol)
   Genes: 857142.3.1193.peg
   MetaNetX MNXR7835

80. 6-carboxyhexanoate-CoA ligase, EC 6.2.1.14
   ATP + Coenzyme A + Pimelate => AMP + Pimeloyl-CoA + Diphosphate  (cytosol)
   MetaNetX MNXR1141

81. diacylglycerol kinase (n-C12:0), EC 2.7.1.107
   1,2-Diacyl-sn-glycerol (didodecanoyl, n-C12:0) + ATP => ADP + proton + 1,2-didodecanoyl-sn-glycerol 3-phosphate  (cytosol)
   Genes: I6L88_RS02015 or SMU50_RS08075
   MetaNetX MNXR94179

82. CDP-diacylglycerol synthetase (n-C12:0), EC 2.7.7.41
   CTP + proton + 1,2-didodecanoyl-sn-glycerol 3-phosphate => CDP-1,2-didodecanoylglycerol + Diphosphate  (cytosol)
   Genes: SMU50_RS00350 or WP_002279541.1
   MetaNetX MNXR68647

83. Phosphatidylglycerol synthase (n-C12:0), EC 2.7.8.5
   CDP-1,2-didodecanoylglycerol + Glycerol 3-phosphate => CMP + proton + Phosphatidylglycerophosphate (didodecanoyl, n-C12:0)  (cytosol)
   Genes: SMU50_RS03700 or WP_002262451.1
   MetaNetX MNXR69692

84. phosphatidylglycerol phosphate phosphatase (n-C14:0), EC 3.1.3.27
   Water + Phosphatidylglycerophosphate (didodecanoyl, n-C12:0) => Phosphatidylglycerol (didodecanoyl, n-C12:0) + hydrogenphosphate  (cytosol)
   Genes: SMU50_RS02310
   MetaNetX MNXR69680

85. diacylglycerol kinase (n-C14:0), EC 2.7.1.107
   1,2-Diacyl-sn-glycerol (ditetradecanoyl, n-C14:0) + ATP => ADP + proton + 1,2-ditetradecanoyl-sn-glycerol 3-phosphate  (cytosol)
   Genes: SMU50_RS08075 or I6L88_RS02015
   MetaNetX MNXR94180

86. diacylglycerol kinase (n-C14:1), EC 2.7.1.107
   1,2-Diacyl-sn-glycerol (ditetradec-7-enoyl, n-C14:1) + ATP => ADP + proton + 1,2-ditetradec-7-enoyl-sn-glycerol 3-phosphate  (cytosol)
   Genes: I6L88_RS02015 or SMU50_RS08075
   MetaNetX MNXR94181

87. CDP-diacylglycerol synthetase (n-C14:1), EC 2.7.7.41
   CTP + proton + 1,2-ditetradec-7-enoyl-sn-glycerol 3-phosphate => CDP-1,2-ditetradec-7-enoylglycerol + Diphosphate  (cytosol)
   Genes: SMU50_RS00350 or WP_002279541.1
   MetaNetX MNXR68649

88. Phosphatidylglycerol synthase (n-C14:1), EC 2.7.8.5
   CDP-1,2-ditetradec-7-enoylglycerol + Glycerol 3-phosphate => CMP + proton + Phosphatidylglycerophosphate (ditetradec-7-enoyl, n-C14:1)  (cytosol)
   Genes: SMU50_RS03700 or WP_002262451.1
   MetaNetX MNXR69694

89. phosphatidylglycerol phosphate phosphatase (n-C14:1), EC 3.1.3.27
   Water + Phosphatidylglycerophosphate (ditetradec-7-enoyl, n-C14:1) => Phosphatidylglycerol (ditetradec-7-enoyl, n-C14:1) + hydrogenphosphate  (cytosol)
   Genes: SMU50_RS02310
   MetaNetX MNXR94244

90. diacylglycerol kinase (n-C16:0), EC 2.7.1.107
   1,2-Diacyl-sn-glycerol (dihexadecanoyl, n-C16:0) + ATP => ADP + proton + 1,2-dihexadecanoyl-sn-glycerol 3-phosphate  (cytosol)
   Genes: I6L88_RS02015 or SMU50_RS08075
   MetaNetX MNXR82117

91. diacylglycerol kinase (n-C16:1), EC 2.7.1.107
   1,2-Diacyl-sn-glycerol (dihexadec-9-enoyl, n-C16:1) + ATP => ADP + proton + 1,2-dihexadec-9-enoyl-sn-glycerol 3-phosphate  (cytosol)
   Genes: I6L88_RS02015 or SMU50_RS08075
   MetaNetX MNXR94182

92. CDP-diacylglycerol synthetase (n-C16:1), EC 2.7.7.41
   CTP + proton + 1,2-dihexadec-9-enoyl-sn-glycerol 3-phosphate => CDP-1,2-dihexadec-9-enoylglycerol + Diphosphate  (cytosol)
   Genes: SMU50_RS00350 or WP_002279541.1
   MetaNetX MNXR68652

93. Phosphatidylglycerol synthase (n-C16:1), EC 2.7.8.5
   CDP-1,2-dihexadec-9-enoylglycerol + Glycerol 3-phosphate => CMP + proton + Phosphatidylglycerophosphate (dihexadec-9-enoyl, n-C16:1)  (cytosol)
   Genes: SMU50_RS03700 or WP_002262451.1
   MetaNetX MNXR69697

94. phosphatidylglycerol phosphate phosphatase (n-C16:1), EC 3.1.3.27
   Water + Phosphatidylglycerophosphate (dihexadec-9-enoyl, n-C16:1) => Phosphatidylglycerol (dihexadec-9-enoyl, n-C16:1) + hydrogenphosphate  (cytosol)
   Genes: SMU50_RS02310
   MetaNetX MNXR69685

95. diacylglycerol kinase (n-C18:1), EC 2.7.1.107
   1,2-Diacyl-sn-glycerol (dioctadec-11-enoyl, n-C18:1) + ATP => ADP + proton + 1,2-dioctadec-11-enoyl-sn-glycerol 3-phosphate  (cytosol)
   Genes: SMU50_RS08075 or I6L88_RS02015
   MetaNetX MNXR94184

96. CDP-diacylglycerol synthetase (n-C18:1), EC 2.7.7.41
   CTP + proton + 1,2-dioctadec-11-enoyl-sn-glycerol 3-phosphate => CDP-1,2-dioctadec-11-enoylglycerol + Diphosphate  (cytosol)
   Genes: WP_002279541.1 or SMU50_RS00350
   MetaNetX MNXR68654

97. Phosphatidylglycerol synthase (n-C18:1), EC 2.7.8.5
   CDP-1,2-dioctadec-11-enoylglycerol + Glycerol 3-phosphate => CMP + proton + Phosphatidylglycerophosphate (dioctadec-11-enoyl, n-C18:1)  (cytosol)
   Genes: WP_002262451.1 or SMU50_RS03700
   MetaNetX MNXR69699

98. phosphatidylglycerol phosphate phosphatase (n-C18:1), EC 3.1.3.27
   Water + Phosphatidylglycerophosphate (dioctadec-11-enoyl, n-C18:1) => Phosphatidylglycerol (dioctadec-11-enoyl, n-C18:1) + hydrogenphosphate  (cytosol)
   Genes: SMU50_RS02310
   MetaNetX MNXR69687

99. Ethanolamine-Phosphate Cytidylyltransferase, EC 2.7.7.14
   (2-Aminoethyl)phosphonate + CTP + proton => CMP-2-aminoethylphosphonate + Diphosphate  (cytosol)
   Genes: SMU50_RS01555

100. Glycerophosphodiester Phosphodiesterase (Glycerophosphocholine), EC 3.1.4.2, 3.1.4.46
   sn-Glycero-3-phosphocholine + Water => Choline + Glycerol 3-phosphate + proton  (cytosol)
   Genes: SMU50_RS06075 or I6L88_RS05545 or SMU50_RS01980
   Rhea 16064; KEGG R01030; MetaNetX MNXR100410

101. Choline dehydrogenase (NADP)
   Choline + Nicotinamide adenine dinucleotide phosphate <=> betaine aldehyde + proton + Nicotinamide adenine dinucleotide phosphate - reduced  (cytosol)
   Genes: SMU50_RS04010 or SMU50_RS05390

102. Choline Kinase, EC 2.7.1.32
   ATP + Choline => ADP + choline phosphate(1-) + proton  (cytosol)
   Genes: WP_002279371.1 or SMU50_RS02050
   Rhea 12840; KEGG R01021; MetaNetX MNXR96702

103. glycerol-3-phosphate acyltransferase (C12:0), EC 2.3.1.15
   Dodecanoyl-ACP (n-C12:0ACP) + Glycerol 3-phosphate => 1-acyl-sn-glycerol 3-phosphate(2-) + acyl carrier protein  (cytosol)
   Genes: WP_002265058.1 or (SMU50_RS01410 and SMU50_RS03485)
   MetaNetX MNXR55513

104. 1-tetradecanoyl-sn-glycerol 3-phosphate O-acyltransferase (n-C12:0), EC 2.3.1.51
   1-acyl-sn-glycerol 3-phosphate(2-) + Dodecanoyl-ACP (n-C12:0ACP) => acyl carrier protein + 1,2-didodecanoyl-sn-glycerol 3-phosphate  (cytosol)
   Genes: SMU50_RS06360 or WP_002261917.1
   MetaNetX MNXR68311

105. glycerol-3-phosphate acyltransferase (C14:0), EC 2.3.1.15
   Glycerol 3-phosphate + Myristoyl-ACP (n-C14:0ACP) => 1-tetradecanoyl-sn-glycerol 3-phosphate + acyl carrier protein  (cytosol)
   Genes: WP_002265058.1 or (SMU50_RS01410 and SMU50_RS03485)
   MetaNetX MNXR69065

106. 1-tetradecanoyl-sn-glycerol 3-phosphate O-acyltransferase (n-C14:0), EC 2.3.1.51
   1-tetradecanoyl-sn-glycerol 3-phosphate + Myristoyl-ACP (n-C14:0ACP) => acyl carrier protein + 1,2-ditetradecanoyl-sn-glycerol 3-phosphate  (cytosol)
   Genes: SMU50_RS06360 or WP_002261917.1
   MetaNetX MNXR81582

107. glycerol-3-phosphate acyltransferase (C14:1), EC 2.3.1.15
   Glycerol 3-phosphate + cis-tetradec-7-enoyl-[acyl-carrier protein] (n-C14:1) => 1-tetradec-7-enoyl-sn-glycerol 3-phosphate + acyl carrier protein  (cytosol)
   Genes: WP_002265058.1 or (SMU50_RS03485 and SMU50_RS01410)
   MetaNetX MNXR69066

108. 1-tetradec-7-enoyl-sn-glycerol 3-phosphate O-acyltransferase (n-C14:1), EC 2.3.1.51
   1-tetradec-7-enoyl-sn-glycerol 3-phosphate + cis-tetradec-7-enoyl-[acyl-carrier protein] (n-C14:1) => acyl carrier protein + 1,2-ditetradec-7-enoyl-sn-glycerol 3-phosphate  (cytosol)
   Genes: SMU50_RS06360 or WP_002261917.1
   MetaNetX MNXR68313

109. glycerol-3-phosphate acyltransferase (C16:0), EC 2.3.1.15
   Glycerol 3-phosphate + Palmitoyl-ACP (n-C16:0ACP) => 1-hexadecanoyl-sn-glycerol 3-phosphate + acyl carrier protein  (cytosol)
   Genes: WP_002265058.1 or (SMU50_RS01410 and SMU50_RS03485)
   MetaNetX MNXR69067

110. 1-hexadecanoyl-sn-glycerol 3-phosphate O-acyltransferase (n-C16:0), EC 2.3.1.51
   1-hexadecanoyl-sn-glycerol 3-phosphate + Palmitoyl-ACP (n-C16:0ACP) => acyl carrier protein + 1,2-dihexadecanoyl-sn-glycerol 3-phosphate  (cytosol)
   Genes: WP_002261917.1 or SMU50_RS06360
   MetaNetX MNXR81583

111. glycerol-3-phosphate acyltransferase (C16:1), EC 2.3.1.15
   Glycerol 3-phosphate + cis-hexadec-9-enoyl-[acyl-carrier protein] (n-C16:1) => 1-hexadec-9-enoyl-sn-glycerol 3-phosphate + acyl carrier protein  (cytosol)
   Genes: WP_002265058.1 or (SMU50_RS03485 and SMU50_RS01410)
   MetaNetX MNXR82925

112. 1-hexadec-7-enoyl-sn-glycerol 3-phosphate O-acyltransferase (n-C16:1), EC 2.3.1.51
   1-hexadec-9-enoyl-sn-glycerol 3-phosphate + cis-hexadec-9-enoyl-[acyl-carrier protein] (n-C16:1) => acyl carrier protein + 1,2-dihexadec-9-enoyl-sn-glycerol 3-phosphate  (cytosol)
   Genes: SMU50_RS06360 or WP_002261917.1
   MetaNetX MNXR81585

113. glycerol-3-phosphate acyltransferase (C18:0), EC 2.3.1.15
   Glycerol 3-phosphate + Octadecanoyl-ACP (n-C18:0ACP) => 1-octadecanoyl-sn-glycerol 3-phosphate + acyl carrier protein  (cytosol)
   Genes: WP_002265058.1 or (SMU50_RS03485 and SMU50_RS01410)
   MetaNetX MNXR82926

114. 1-octadecanoyl-sn-glycerol 3-phosphate O-acyltransferase (n-C18:0), EC 2.3.1.51
   1-octadecanoyl-sn-glycerol 3-phosphate + Octadecanoyl-ACP (n-C18:0ACP) => acyl carrier protein + 1,2-dioctadecanoyl-sn-glycerol 3-phosphate  (cytosol)
   Genes: WP_002261917.1 or SMU50_RS06360
   MetaNetX MNXR81586

115. glycerol-3-phosphate acyltransferase (C18:1), EC 2.3.1.15
   Glycerol 3-phosphate + cis-octadec-11-enoyl-[acyl-carrier protein] (n-C18:1) => 1-octadec-11-enoyl-sn-glycerol 3-phosphate + acyl carrier protein  (cytosol)
   Genes: WP_002265058.1 or (SMU50_RS03485 and SMU50_RS01410)
   MetaNetX MNXR82928

116. 1-octadec-7-enoyl-sn-glycerol 3-phosphate O-acyltransferase (n-C18:1), EC 2.3.1.51
   1-octadec-11-enoyl-sn-glycerol 3-phosphate + cis-octadec-11-enoyl-[acyl-carrier protein] (n-C18:1) => acyl carrier protein + 1,2-dioctadec-11-enoyl-sn-glycerol 3-phosphate  (cytosol)
   Genes: WP_002261917.1 or SMU50_RS06360
   MetaNetX MNXR81588

117. glycerol-3-phosphate cytidylyltransferase, EC 2.7.7.39
   CTP + Glycerol 3-phosphate + proton => CDPglycerol + Diphosphate  (cytosol)
   MetaNetX MNXR99874

118. Glycerol-3-Phosphate Dehydrogenase (NAD), EC 1.1.1.94
   Glycerol 3-phosphate + Nicotinamide adenine dinucleotide <=> Dihydroxyacetone phosphate + proton + Nicotinamide adenine dinucleotide - reduced  (cytosol)
   Genes: SMU50_RS03315 or SMU50_RS03315
   MetaNetX MNXR2438

119. Acyl-CoA:glycerone-phosphate O-acyltransferase
   Acyl coenzyme A + Dihydroxyacetone phosphate <=> 1-acylglycerone 3-phosphate(2-) + Coenzyme A + proton  (cytosol)
   Genes: WP_002279109.1 or SMU50_RS05190

120. glycerol-3-phosphate dehydrogenase (NADP), EC 1.1.1.94
   Glycerol 3-phosphate + Nicotinamide adenine dinucleotide phosphate => Dihydroxyacetone phosphate + proton + Nicotinamide adenine dinucleotide phosphate - reduced  (cytosol)
   Genes: SMU50_RS03315 or SMU50_RS03315
   Rhea 11099; KEGG R00844; MetaNetX MNXR99877

121. Glycerophosphodiester phosphodiesterase (Glycerophosphoethanolamine), EC 3.1.4.46
   sn-Glycero-3-phosphoethanolamine + Water => Ethanolamine + Glycerol 3-phosphate + proton  (cytosol)
   Genes: SMU50_RS01980 or SMU50_RS06075 or I6L88_RS05545
   MetaNetX MNXR2803

122. Glycerophosphodiester phosphodiesterase (Glycerophosphoglycerol), EC 3.1.4.46
   Glycerophosphoglycerol + Water => Glycerol 3-phosphate + Glycerol + proton  (cytosol)
   Genes: SMU50_RS06075 or I6L88_RS05545 or SMU50_RS01980
   MetaNetX MNXR69183

123. anteisopentadecanoyl-Diacylglycerol kinase, EC 2.7.1.107
   1,2-Dianteisopentadecanoyl-sn-glycerol + ATP => ADP + proton + 1,2-dianteisopentadecanoyl-sn-glycerol 3-phosphate (12-methyl-tetradecanoyl, anteiso-C15)  (cytosol)
   Genes: SMU50_RS08075 or I6L88_RS02015
   MetaNetX MNXR28714

124. isohexadecanoyl-Diacylglycerol kinase, EC 2.7.1.107
   1,2-Diisohexadecanoyl-sn-glycerol + ATP => ADP + proton + 1,2-diisohexadecanoyl-sn-glycerol 3-phosphate (14-methyl-pentadecanoyl, iso-C16)  (cytosol)
   Genes: I6L88_RS02015 or SMU50_RS08075
   MetaNetX MNXR28715

125. isopentadecanoyl-Diacylglycerol kinase, EC 2.7.1.107
   1,2-Diisopentadecanoyl-sn-glycerol + ATP => ADP + proton + 1,2-diisopentadecanoyl-sn-glycerol 3-phosphate (13-methyl-tetradecanoyl, iso-C15)  (cytosol)
   Genes: SMU50_RS08075 or I6L88_RS02015
   MetaNetX MNXR28713

126. isotetradecanoyl-Diacylglycerol kinase, EC 2.7.1.107
   1,2-Diisotetradecanoyl-sn-glycerol + ATP => ADP + proton + 1,2-diisotetradecanoyl-sn-glycerol 3-phosphate (12-methyl-tridecanoyl, iso-C14)  (cytosol)
   Genes: SMU50_RS08075 or I6L88_RS02015
   MetaNetX MNXR28712

127. Lysolecithin 2,3-acylmutase
   2-Acyl-Sn-Glycero-3-Phosphocholine <=> lysophosphatidylcholine  (cytosol)
   Genes: SMU50_RS05875 or WP_002279040.1

128. Phosphoethanolamine Cytidyltransferase, EC 2.7.7.14
   CTP + O-phosphonatoethanaminium(1-) + proton => CDP-ethanolamine(1-) + Diphosphate  (cytosol)
   Genes: SMU50_RS01555
   Rhea 24595; KEGG R02038; MetaNetX MNXR102498

129. Alkyl Acylglycerol Phosphoethanolamine Transferase
   1-alkyl 2-acylglycerol + CDP-ethanolamine(1-) + proton => 1-alkyl 2-acylglycerol 3-phosphoethanolamine + CMP + Water  (cytosol)
   Genes: mraY or SMU50_RS07715

Subsystem: Glycerophospholipid metabolism